Benzoate degradation - Limnohabitans sp. TEGF004
KEGG pathway limt00362
Organism: Limnohabitans sp. TEGF004 (Prokaryotes > Bacteria > Betaproteobacteria > Limnohabitans)
The steps and any description are KEGG's general ones. This genome's genes are matched to them by orthology.
Only part of this genome's gene assignments is listed here.
Class: Metabolism > Xenobiotics biodegradation and metabolism

## Catechol ortho-cleavage, catechol => 3-oxoadipate (module M00568, complete in this genome)
1) Catechol => cis,cis-Muconate. Catechol + Oxygen <=> cis,cis-Muconate (R00817, EC 1.13.11.1). Catalysed by catechol 1,2-dioxygenase: catA (LTEGF4_17840).
2) cis,cis-Muconate <=> (S)-5-Oxo-2,5-dihydrofuran-2-acetate (R06989, EC 5.5.1.1). Catalysed by muconate cycloisomerase: catB (LTEGF4_17810).
3) (S)-5-Oxo-2,5-dihydrofuran-2-acetate <=> 2-Oxo-2,3-dihydrofuran-5-acetate. Reaction R06990.
4) 2-Oxo-2,3-dihydrofuran-5-acetate => 3-Oxoadipate. 2-Oxo-2,3-dihydrofuran-5-acetate + H2O <=> 3-Oxoadipate (R02991, EC 3.1.1.24). Catalysed by 3-oxoadipate enol-lactonase: pcaD (LTEGF4_17780).

## Further reactions
  Cyclohexane-1-carboxylate => trans-4-Hydroxycyclohexanecarboxylate. Cyclohexane-1-carboxylate + 2 Reduced ferredoxin + Oxygen + 2 H+ <=> trans-4-Hydroxycyclohexanecarboxylate + 2 Oxidized ferredoxin + H2O (R13327, EC 1.14.15.40). Catalysed by ferredoxin, 2Fe-2S: fdx (LTEGF4_09380).
  3-Oxoadipate => 3-Oxoadipyl-CoA. Succinyl-CoA + 3-Oxoadipate <=> Succinate + 3-Oxoadipyl-CoA (R02990, EC 2.8.3.6). Catalysed by 3-oxoadipate CoA-transferase, alpha subunit: catI (LTEGF4_17770).
  3-Oxoadipyl-CoA => Succinyl-CoA + Acetyl-CoA. Succinyl-CoA + Acetyl-CoA <=> CoA + 3-Oxoadipyl-CoA (R00829, EC 2.3.1.16, 2.3.1.174). Catalysed by acetyl-CoA acyltransferase: LTEGF4_12200; 3-oxoadipyl-CoA thiolase: LTEGF4_17750.
  3,4-Dihydroxybenzoate => 4-Carboxy-2-hydroxymuconate semialdehyde. 3,4-Dihydroxybenzoate + Oxygen <=> 4-Carboxy-2-hydroxymuconate semialdehyde (R01632, EC 1.13.11.8). Catalysed by protocatechuate 4,5-dioxygenase, alpha chain: LTEGF4_09790; protocatechuate 4,5-dioxygenase, beta chain: pcaH_1 (LTEGF4_09510), pcaH_2 (LTEGF4_09800).
  4-Hydroxybenzoate <=> 3,4-Dihydroxybenzoate. 4-Hydroxybenzoate + Oxygen + NADPH + H+ <=> 3,4-Dihydroxybenzoate + NADP+ + H2O (R01298, EC 1.14.13.2). Catalysed by p-hydroxybenzoate 3-monooxygenase: pobA (LTEGF4_16320).
  3-Oxopimeloyl-CoA => Glutaryl-CoA. 3-Oxopimeloyl-CoA + CoA <=> Glutaryl-CoA + Acetyl-CoA (R05586, EC 2.3.1.16). Catalysed by acetyl-CoA acyltransferase: LTEGF4_12200.
  Glutaryl-CoA => Crotonoyl-CoA. Glutaryl-CoA + Electron-transferring flavoprotein <=> Crotonoyl-CoA + Reduced electron-transferring flavoprotein + CO2 (R02488, EC 1.3.8.6). Catalysed by glutaryl-CoA dehydrogenase: gcdH_1 (LTEGF4_08520), gcdH_2 (LTEGF4_19000), gcdH_3 (LTEGF4_26110).
  Acetoacetyl-CoA => Acetyl-CoA. 2 Acetyl-CoA <=> CoA + Acetoacetyl-CoA (R00238, EC 2.3.1.16). Catalysed by acetyl-CoA acyltransferase: LTEGF4_12200.
  (1E)-4-Oxobut-1-ene-1,2,4-tricarboxylate => 4-Carboxy-4-hydroxy-2-oxoadipate. 4-Carboxy-4-hydroxy-2-oxoadipate <=> (1E)-4-Oxobut-1-ene-1,2,4-tricarboxylate + H2O (R04478, EC 4.2.1.83). Catalysed by 4-oxalmesaconate hydratase: fldW (LTEGF4_09460).
  (1R,6S)-1,6-Dihydroxycyclohexa-2,4-diene-1-carboxylate => Catechol. (1R,6S)-1,6-Dihydroxycyclohexa-2,4-diene-1-carboxylate + NAD+ <=> Catechol + NADH + CO2 + H+ (R00813, EC 1.3.1.25). Catalysed by dihydroxycyclohexadiene carboxylate dehydrogenase: benD (LTEGF4_17880).

## Modules complete in this genome
  Benzoate degradation, benzoate => catechol / methylbenzoate => methylcatechol (M00551)
  Catechol ortho-cleavage, catechol => 3-oxoadipate (M00568)
